iGC535_Methane (abzuniga22/gem3): Wood Ljungadhl Pathway
Organism: Nitrosomonas europaea
4 reactions and 2 genes.

reaction | equation | compartment | EC | gene rule | PMID
CODH4: Carbon monoxide dehydrogenase / acetyl-CoA synthase 2 | Carbon monoxide + Ferredoxin (oxidized form 4:2) + H2O → CO2 + Ferredoxin (reduced form 4:2) + 2 H+ | cytosol | - | ALW85_RS12015 | -
FTHFLi: Formate-tetrahydrofolate ligase | ATP + Formate + 5,6,7,8-Tetrahydrofolate → 10-Formyltetrahydrofolate + ADP + Phosphate | cytosol | 6.3.4.3 | ALW85_RS01910 | -
MTHFC: Methenyltetrahydrofolate cyclohydrolase | H2O + 5,10-Methenyltetrahydrofolate ⇌ 10-Formyltetrahydrofolate + H+ | cytosol | 1.5.1.15, 3.5.4.9 | ALW85_RS01910 | -
MTHFD: Methylenetetrahydrofolate dehydrogenase (NADP) | 5,10-Methylenetetrahydrofolate + NADP+ ⇌ 5,10-Methenyltetrahydrofolate + NADPH | cytosol | 1.5.1.5 | ALW85_RS01910 | -